1262934.0 (lanl/friendlyNets): Arginine and proline metabolism
Organism: Prevotella sp. CAG:732
13 reactions and 8 genes.
The model file names no subsystems; reactions are grouped by the subsystem or pathway that their identifiers have in BiGG, VMH, KEGG or MetaCyc, so a group may be only a fragment of its pathway.

1. ATP:L-glutamate 5-phosphotransferase (rxn00179_c0), EC 2.7.2.11
   L-Glutamate + ATP → L-Glutamyl 5-phosphate + ADP  (cytosol)
   Genes: CDD20100.1

2. L-glutamate-5-semialdehyde:NADP+ 5-oxidoreductase (phosphorylating) (rxn02373_c0), EC 1.2.1.41
   NADPH + H+ + L-Glutamyl 5-phosphate → L-Glutamate5-semialdehyde + NADP + Phosphate  (cytosol)
   Genes: CDD20088.1

3. L-glutamate 5-semialdehyde dehydratase (spontaneous) (rxn02374_c0)
   L-Glutamate5-semialdehyde → 1-Pyrroline-5-carboxylate + H2O + H+  (cytosol)

4. L-Proline:NAD+ 5-oxidoreductase (rxn00929_c0), EC 1.5.1.2
   NADH + 2 H+ + 1-Pyrroline-5-carboxylate → NAD + L-Proline  (cytosol)

5. L-Ornithine:2-oxo-acid aminotransferase (rxn00467_c0), EC 2.6.1.13
   L-Glutamate + L-Glutamate5-semialdehyde → 2-Oxoglutarate + Ornithine  (cytosol)

6. L-ornithine carboxy-lyase (putrescine-forming) (rxn00470_c0), EC 4.1.1.17
   Ornithine + H+ → CO2 + Putrescine  (cytosol)

7. carboxyspermidine:NADP+ oxidoreductase (rxn15947_c0), EC 1.5.1.-, 1.5.1.43
   NADPH + H+ + Putrescine + L-Aspartate4-semialdehyde ⇌ H2O + NADP + (2S)-2-amino-5-[(3-aminopropyl)amino]pentanoate  (cytosol)
   Genes: CDD19011.1

8. carboxyspermidine carboxy-lyase (spermidine-forming) (rxn15949_c0), EC 4.1.1.-, 4.1.1.96
   (2S)-2-amino-5-[(3-aminopropyl)amino]pentanoate + H+ → Spermidine + CO2  (cytosol)
   Genes: CDD21120.1

9. Carbamoyl-phosphate:L-ornithine carbamoyltransferase (rxn01019_c0), EC 2.1.3.3
   Ornithine + Carbamoylphosphate → Phosphate + H+ + Citrulline  (cytosol)

10. carbamoyl-phosphate:N2-succinyl-L-ornithine carbamoyltransferase (rxn14372_c0), EC 2.1.3.11
   Carbamoylphosphate + N2-Succinyl-L-ornithine + H+ → N-Succinyl-L-citrulline + Phosphate  (cytosol)
   Genes: CDD20087.1

11. L-arginine carboxy-lyase (agmatine-forming) (rxn00405_c0), EC 4.1.1.19
   L-Arginine + H+ → Agmatine + CO2  (cytosol)
   Genes: CDD20505.1

12. Agmatine iminohydrolase (rxn01029_c0), EC 3.5.3.12
   H2O + Agmatine → NH3 + N-Carbamoylputrescine  (cytosol)
   Genes: CDD18376.1

13. N-Carbamoylputrescine amidohydrolase (rxn00853_c0), EC 3.5.1.53
   N-Carbamoylputrescine + H2O + 2 H+ → Putrescine + CO2 + NH3  (cytosol)
   Genes: CDD18379.1